Glycerophospholipid metabolism in Clostridiaceae bacterium BRH_c20a
Subsystem of 1629719.0 (lanl/friendlyNets), a genome-scale metabolic model of Clostridiaceae bacterium BRH_c20a. It holds 4 reactions and 3 genes.
The model file names no subsystems; reactions are grouped by the subsystem or pathway that their identifiers have in BiGG, VMH, KEGG or MetaCyc, so a group may be only a fragment of its pathway.

reaction | equation | compartment | EC | gene rule | PMID
rxn00612_c0: sn-Glycerol-3-phosphate:NADP+ 2-oxidoreductase | NADP + Glycerol-3-phosphate <-> NADPH + H+ + Glycerone-phosphate | cytosol | 1.1.1.94 | KJS22528.1 | -
rxn00611_c0: sn-Glycerol-3-phosphate:NAD+ 2-oxidoreductase | NAD + Glycerol-3-phosphate <-> NADH + H+ + Glycerone-phosphate | cytosol | 1.1.1.8, 1.1.1.94 | KJS22528.1 | -
rxn00616_c0: sn-Glycerol-3-phosphate:(acceptor) 2-oxidoreductase | FAD + H+ + Glycerol-3-phosphate <-> Glycerone-phosphate + FADH2 | cytosol | 1.1.5.3, 1.1.99.5 | KJS19437.1 or KJS19436.1 | -
rxn00621_c0: CTP:sn-glycerol-3-phosphate cytidylyltransferase | CTP + Glycerol-3-phosphate -> PPi + CDPglycerol | cytosol | 2.7.7.39 | - | -